AGORA 1.03 Streptococcus sp. I-P16, a genome-scale metabolic model of Streptococcus sp. I-P16: subsystems with one or two reactions

Benzoate degradation
1. 4-oxalocrotonate tautomerase
   2-Hydroxymuconate <=> 4-Oxalocrotonate  (cytosol)
   Genes: 1156433.4.peg.829

Pentose and glucuronate interconversions
1. L-arabinitol:NADP oxidoreductase
   L-arabinitol + NADP+ <=> L-arabinose + H+ + NADPH  (cytosol)
   Genes: 1156433.4.peg.257

Fatty acid oxidation
1. Acetyl Coenzyme A Acp Transacylase, EC 2.3.1.-, 2.3.1.179, 2.3.1.180
   acyl carrier protein + Acetyl-CoA <=> Acetyl-ACP + CoA  (cytosol)
   Genes: 1156433.4.peg.220 and 1156433.4.peg.225
2. Malonyl Coenzyme A-Acp Transacylase, EC 2.3.1.-, 2.3.1.0, 2.3.1.39
   acyl carrier protein + Malonyl-CoA <=> CoA + Malonyl-[acyl-carrier protein]  (cytosol)
   Genes: 1156433.4.peg.223

Biotin metabolism
1. biotin-[acetyl-CoA-carboxylase] ligase, irreversible
   Biotinyl-5-AMP + Diphosphate => ATP + Biotin + H+  (cytosol)
   Genes: 1156433.4.peg.596
2. biotin-carboxyl-carrier-protein:carbon-dioxide ligase (ADP-forming)
   Holocarboxylase (biotin covalent bound to Lys residue of apoC) + ATP + Bicarbonate => ADP + Carboxybiotin-carboxyl-carrier protein + H+ + phosphate  (cytosol)
   Genes: 1156433.4.peg.226 and 1156433.4.peg.228 and 1156433.4.peg.596 and 1156433.4.peg.596

Nucleotide sugar metabolism
1. Glucose-1-Phosphate Thymidylyltransferase, EC 2.7.7.24
   dTTP + D-Glucose 1-phosphate + H+ => dTDP-glucose(2-) + Diphosphate  (cytosol)
   Genes: 1156433.4.peg.653
2. DTDPglucose 4, 6-Dehydratase, EC 4.2.1.46
   dTDP-glucose(2-) => dTDP-4-dehydro-6-deoxy-alpha-D-glucose(2-) + H2O  (cytosol)
   Genes: 1156433.4.peg.655

Urea cycle
1. L-Glutamate 5-Semialdehyde Dehydratase (Spontaneous)
   L-Glutamate 5-semialdehyde => 1-Pyrroline-5-carboxylate + H2O + H+  (cytosol)
2. ornithine carbamoyltransferase, EC 2.1.3.3
   Carbamoyl phosphate + Ornithine <=> L-citrulline + H+ + phosphate  (cytosol)
   Genes: 1156433.4.peg.479

Lipopolysaccharide biosynthesis
1. Glucosyltransferase IV, reversible
   phosphate + Sucrose <=> D-Fructose + D-Glucose 1-phosphate  (cytosol)
   Genes: 1156433.4.peg.604
2. dTDP-4-dehydrorhamnose reductase, reversible
   dTDP-4-dehydro-6-deoxy-L-mannose(2-) + H+ + NADPH <=> dTDP-L-rhamnose + NADP+  (cytosol)
   Genes: 1156433.4.peg.1096

tRNA Charging
1. glutamyl-tRNA reductase, EC 1.2.1.70
   L-Glutamyl-tRNA(Glu) + H+ + NADPH => L-Glutamate 1-semialdehyde + NADP+ + tRNA (Glu)  (cytosol)
   Genes: 1156433.4.peg.958
2. Glutamyl-tRNA synthetase, EC 6.1.1, 6.1.1.17, 6.1.1.24
   ATP + L-glutamate(1-) + tRNA (Glu) => AMP + L-Glutamyl-tRNA(Glu) + Diphosphate  (cytosol)
   Genes: 1156433.4.peg.1642

Miscellaneous
1. Carboxylic Acid Dissociation
   CO2 + H2O <=> H+ + Bicarbonate  (cytosol)
   Genes: 1156433.4.peg.1655

Glyoxylate and dicarboxylate metabolism
1. Phosphoglycolate Phosphatase, EC 3.1.3.18
   2-phosphonatoglycolate(3-) + H2O => glycolate + phosphate  (cytosol)
   Genes: 1156433.4.peg.1799

Oxidative phosphorylation
1. Inorganic Diphosphatase, EC 3.6.1.1
   H2O + Diphosphate => H+ + 2 phosphate  (cytosol)
   Genes: 1156433.4.peg.1316

Lipoate metabolism
1. RE1944, EC 2.7.7.63, 6.3.1.20
   ATP + Lipoate <=> lipoyl-AMP(1-) + Diphosphate  (cytosol)
   Genes: 1156433.4.peg.796

ROS detoxification
1. Superoxide Dismutase, EC 1.15.1.1
   2 H+ + 2 superoxide => Hydrogen peroxide + O2  (cytosol)
   Genes: 1156433.4.peg.474
2. hydrogen peroxide reductase (thioredoxin), EC 1.11.1.15, 1.11.1.16
   Hydrogen peroxide + Reduced thioredoxin => 2 H2O + Oxidized thioredoxin  (cytosol)
   Genes: 1156433.4.peg.1128 or 1156433.4.peg.1541 or 1156433.4.peg.1550

Others
1. Peptide-methionine thioredoxin-disulfide S-oxidoreductase
   H2O + Peptide-L-methionine + Oxidized thioredoxin <=> Peptide-L-methionine (R)-S-oxide + Reduced thioredoxin  (cytosol)
   Genes: 1156433.4.peg.1489 or 1156433.4.peg.329

Sulfur metabolism
1. Thioredoxin reductase (EC 1.8.1.9)
   H+ + NADPH + Oxidized thioredoxin <=> NADP+ + Reduced thioredoxin  (cytosol)
   Genes: 1156433.4.peg.546 or 1156433.4.peg.271

Unassigned
1. ATP:(R)-Glycerate 3-Phosphotransferase Ec:2.7.1.31
   ATP + D-glycerate => 3-Phospho-D-glycerate + ADP + H+  (cytosol)
   Genes: 1156433.4.peg.1177